EMBL GEMs Actinomyces hongkongensis HKU8: Pentose phosphate pathway
Organism: Actinomyces hongkongensis HKU8
10 reactions and 11 genes.
The model file names no subsystems; reactions are grouped by the subsystem or pathway that their identifiers have in BiGG, VMH, KEGG or MetaCyc, so a group may be only a fragment of its pathway.

reaction | equation | compartment | EC | gene rule | PMID
Glucose 6-phosphate dehydrogenase | D-Glucose 6-phosphate + NADP+ ⇌ 6-phospho-D-glucono-1,5-lactone + H+ + NADPH | cytosol | 1.1.1.49 | WP_009399710.1 | -
6-phosphogluconolactonase | 6-phospho-D-glucono-1,5-lactone + H2O → 6-Phospho-D-gluconate + H+ | cytosol | 3.1.1.31 | WP_009399708.1 | -
Phosphogluconate dehydrogenase | 6-Phospho-D-gluconate + NADP+ → CO2 + NADPH + D-Ribulose 5-phosphate | cytosol | 1.1.1.44 | WP_009744071.1 | -
Ribulose 5-phosphate 3-epimerase | D-Ribulose 5-phosphate ⇌ D-Xylulose 5-phosphate | cytosol | 5.1.3.1 | WP_009399815.1 | -
Transketolase | Alpha-D-Ribose 5-phosphate + D-Xylulose 5-phosphate ⇌ Glyceraldehyde 3-phosphate + Sedoheptulose 7-phosphate | cytosol | 2.2.1.1 | WP_034255093.1 | -
Transaldolase | Glyceraldehyde 3-phosphate + Sedoheptulose 7-phosphate ⇌ D-Erythrose 4-phosphate + D-Fructose 6-phosphate | cytosol | 2.2.1.2 | WP_009743518.1 | -
Sedoheptulose 1,7-bisphosphate D-glyceraldehyde-3-phosphate-lyase | Sedoheptulose 1,7-bisphosphate ⇌ Dihydroxyacetone phosphate + D-Erythrose 4-phosphate | cytosol | 4.1.2.13 | WP_009744421.1 | -
Transketolase | D-Erythrose 4-phosphate + D-Xylulose 5-phosphate ⇌ D-Fructose 6-phosphate + Glyceraldehyde 3-phosphate | cytosol | 2.2.1.1 | WP_034255093.1 | -
Phosphofructokinase (s7p) | ATP + Sedoheptulose 7-phosphate → ADP + H+ + Sedoheptulose 1,7-bisphosphate | cytosol | 2.7.1.11 | WP_009743479.1 | -
Ribose-5-phosphate isomerase | Alpha-D-Ribose 5-phosphate ⇌ D-Ribulose 5-phosphate | cytosol | 5.3.1.6 | WP_009743299.1 or WP_009743975.1 or WP_050790657.1 | -

Genes: WP_009744421.1, WP_009399710.1, WP_009744071.1, WP_009743479.1, WP_009399708.1, WP_009399815.1, WP_009743299.1, WP_009743975.1, WP_050790657.1, WP_009743518.1, WP_034255093.1